Pathway: Exopolysaccharide biosynthesis - Mycobacterium avium subsp. avium
KEGG pathway mavm00543
Organism: Mycobacterium avium subsp. avium (Prokaryotes > Bacteria > Actinomycetota > Mycobacterium)
Projected from a reference pathway through KEGG orthologs, so not all of it need apply to this organism.
Only part of this genome's gene assignments is listed here.
Class: Metabolism > Glycan biosynthesis and metabolism

## Genes
* cysE (MAA44156_02351): serine O-acetyltransferase [K00640; EC 2.3.1.30]
* wecA (MAA44156_02796): UDP-GlcNAc:undecaprenyl-phosphate/decaprenyl-phosphate GlcNAc-1-phosphate transferase [K02851; EC 2.7.8.33, 2.7.8.35]
